AGORA2 Cutibacterium acnes HL043PA2: Lysine metabolism
Organism: Cutibacterium acnes HL043PA2
13 reactions and 16 genes.

1. Lysine biosynthesis AAA pathway 2/AcetylCoA to Lysine (ACCOALYS2)
   N2-Acetyl-L-aminoadipyl-delta-phosphate + NADPH => N2-Acetyl-L-aminoadipate semialdehyde + NADP+ + phosphate  (cytosol)
   Genes: WP_011183651.1 or HMPREF9571_RS10270
   MetaNetX MNXR22677

2. N2-(D-1-carboxylethyl)-L-lysine:NADP+ oxidoreductase (L-lysine-forming) (CELYSOR)
   H2O + Lysopine + NADP+ <=> H+ + L-lysine + NADPH + Pyruvate  (cytosol)
   Genes: WP_002517422.1 or HMPREF9571_RS10265

3. 4-hydroxy-tetrahydrodipicolinate synthase (4HTHDS)
   L-Aspartate 4-semialdehyde + Pyruvate <=> 4-hydroxy-tetrahydrodipicolinate + H2O + H+  (cytosol)
   Genes: 765073.3.1928.peg or 765073.3.801.peg

4. 4-hydroxy-tetrahydrodipicolinate reductase (4HTHDR)
   4-hydroxy-tetrahydrodipicolinate + H+ + NADH <=> H2O + NAD+ + 2,3,4,5-Tetrahydrodipicolinate  (cytosol)
   Genes: 765073.3.2133.peg

5. 2,3,4,5-Tetrahydrodipicolinate:NAD+ oxidoreductase (THDPOR)
   NAD+ + 2,3,4,5-Tetrahydrodipicolinate <=> 2,3-Dihydrodipicolinate + H+ + NADH  (cytosol)
   Genes: WP_002518511.1

6. dihydrodipicolinate reductase (NADPH) (DHDPRy), EC 1.3.1.26
   2,3-Dihydrodipicolinate + H+ + NADPH => NADP+ + 2,3,4,5-Tetrahydrodipicolinate  (cytosol)
   Genes: WP_002518511.1
   MetaNetX MNXR1556

7. tetrahydrodipicolinate succinylase (THDPS), EC 2.3.1.117
   H2O + Succinyl-CoA + 2,3,4,5-Tetrahydrodipicolinate => CoA + N-Succinyl-2-L-amino-6-oxoheptanedioate  (cytosol)
   Genes: 765073.3.1940.peg
   MetaNetX MNXR5036

8. succinyldiaminopimelate transaminase (SDPTA), EC 2.6.1.17
   2-Oxoglutarate + N-Succinyl-LL-2,6-diaminoheptanedioate <=> L-glutamate + N-Succinyl-2-L-amino-6-oxoheptanedioate  (cytosol)
   Genes: 765073.3.1942_10.peg
   MetaNetX MNXR32377

9. N-acetyl-L,L-diaminopimelate deacetylase (DAPDA), EC 3.5.1.47
   H2O + N6-Acetyl-LL-2,6-diaminoheptanedioate <=> LL-2,6-Diaminoheptanedioate + Acetate  (cytosol)
   Genes: 765073.3.1552_17.peg
   MetaNetX MNXR6536

10. diaminopimelate epimerase (DAPE), EC 5.1.1.7
   LL-2,6-Diaminoheptanedioate <=> meso-2,6-Diaminoheptanedioate  (cytosol)
   Genes: HMPREF9571_RS04370 or WP_002515604.1
   MetaNetX MNXR1432

11. diaminopimelate decarboxylase (DAPDC), EC 4.1.1.20
   meso-2,6-Diaminoheptanedioate + H+ => CO2 + L-lysine  (cytosol)
   Genes: 765073.3.1983_21.peg
   MetaNetX MNXR1430

12. succinyl-diaminopimelate desuccinylase (SDPDS), EC 3.5.1.18
   H2O + N-Succinyl-LL-2,6-diaminoheptanedioate => LL-2,6-Diaminoheptanedioate + Succinate  (cytosol)
   Genes: 765073.3.1934.peg
   MetaNetX MNXR4792

13. rxn01421 (r0396)
   2-oxoadipate(2-) + NAD+ + Ammonium <=> 2-aminomuconate(2-) + H2O + H+ + NADH  (cytosol)
   Genes: WP_002520333.1

Genes: 765073.3.2133.peg, 765073.3.1928.peg, 765073.3.801.peg, WP_011183651.1, HMPREF9571_RS10270, WP_002517422.1, HMPREF9571_RS10265, 765073.3.1552_17.peg, 765073.3.1983_21.peg, HMPREF9571_RS04370, WP_002515604.1, WP_002518511.1, 765073.3.1934.peg, 765073.3.1942_10.peg, 765073.3.1940.peg, WP_002520333.1